A KEGG organism pathway
Organism: Azoarcus sp. KH32C (Prokaryotes > Bacteria > Betaproteobacteria > Azoarcus)
The steps and any description are KEGG's general ones. This genome's genes are matched to them by orthology.

Reactions:
- D-Glucose 1-phosphate => dTDP-glucose. dTTP + D-Glucose 1-phosphate <=> Diphosphate + dTDP-glucose (R02328, EC 2.7.7.24). Catalysed by glucose-1-phosphate thymidylyltransferase: rmlA (AZKH_4229).
- dTDP-glucose => dTDP-4-oxo-6-deoxy-D-glucose. dTDP-glucose <=> dTDP-4-oxo-6-deoxy-D-glucose + H2O (R06513, EC 4.2.1.46). Catalysed by dTDP-glucose 4,6-dehydratase: rmlB (AZKH_4230).

This pathway is Acarbose and validamycin biosynthesis - Azoarcus sp. KH32C.
KEGG pathway aza00525
Class: Metabolism > Biosynthesis of other secondary metabolites
